# Cardiolipin Biosynthesis CL(16:1(9Z)/20:4(5Z,8Z,11Z,14Z)/20:4(5Z,8Z,11Z,14Z)/22:5(4Z,7Z,10Z,13Z,16Z)) (SMP0077991, PW079007)

Organism: Bos taurus
Category: Metabolic

## Summary
Cardiolipin (CL) is an important component of the inner mitochondrial membrane where it constitutes about 20% of the total lipid composition. It is essential for the optimal function of numerous enzymes that are involved in mitochondrial energy metabolism. (Wikipedia) Cardiolipin biosynthesis occurs mainly in the mitochondria, but there also exists an alternative synthesis route for CDP-diacylglycerol that takes place in the endoplasmic reticulum. This second route may supplement this pathway. All membrane-localized enzymes are coloured dark green in the image. First, dihydroxyacetone phosphate (or glycerone phosphate) from glycolysis is used by the cytosolic enzyme glycerol-3-phosphate dehydrogenase [NAD(+)] to synthesize sn-glycerol 3-phosphate. Second, the mitochondrial outer membrane enzyme glycerol-3-phosphate acyltransferase esterifies an acyl-group to the sn-1 position of sn-glycerol 3-phosphate to form 1-acyl-sn-glycerol 3-phosphate (lysophosphatidic acid or LPA). Third, the enzyme 1-acyl-sn-glycerol-3-phosphate acyltransferase converts LPA into phosphatidic acid (PA or 1,2-diacyl-sn-glycerol 3-phosphate) by esterifying an acyl-group to the sn-2 position of the glycerol backbone. PA is then transferred to the inner mitochondrial membrane to continue cardiolipin synthesis. Fourth, magnesium-dependent phosphatidate cytidylyltransferase catalyzes the conversion of PA into CDP-diacylglycerol. Fifth, CDP-diacylglycerol--glycerol-3-phosphate 3-phosphatidyltransferase synthesizes phosphatidylglycerophosphate (PGP). Sixth, phosphatidylglycerophosphatase and protein-tyrosine phosphatase dephosphorylates PGP to form phosphatidylglycerol (PG). Last, cardiolipin synthase catalyzes the synthesis of cardiolipin by transferring a phosphatidyl group from a second CDP-diacylglycerol to PG. It requires a divalent metal cation cofactor.

## Reactions
1. NADH + Dihydroxyacetone phosphate + Hydrogen Ion => NAD + Glycerol 3-phosphate; catalysed by Glycerol-3-phosphate dehydrogenase [NAD(+)], cytoplasmic (GPD1)
2. Palmitoleyl-CoA + Glycerol 3-phosphate => Coenzyme A + LPA(16:1(9Z)/0:0); catalysed by Dihydroxyacetone phosphate acyltransferase (GNPAT)
3. LPA(16:1(9Z)/0:0) + Arachidonyl-CoA => Coenzyme A + PA(16:1(9Z)/20:4(5Z,8Z,11Z,14Z)); catalysed by 1-acyl-sn-glycerol-3-phosphate acyltransferase delta (AGPAT4)
4. Transport: PA(16:1(9Z)/20:4(5Z,8Z,11Z,14Z)) [Mitochondrial Outer Membrane] => PA(16:1(9Z)/20:4(5Z,8Z,11Z,14Z)) [Mitochondrial Inner Membrane]
5. Cytidine triphosphate + PA(16:1(9Z)/20:4(5Z,8Z,11Z,14Z)) => Pyrophosphate + CDP-DG(16:1(9Z)/20:4(5Z,8Z,11Z,14Z)); catalysed by Phosphatidate cytidylyltransferase 2 (CDS2); EC 2.7.7.41
6. CDP-DG(16:1(9Z)/20:4(5Z,8Z,11Z,14Z)) + Glycerol 3-phosphate => Cytidine monophosphate + PGP(16:1(9Z)/20:4(5Z,8Z,11Z,14Z)); catalysed by CDP-diacylglycerol--glycerol-3-phosphate 3-phosphatidyltransferase, mitochondrial (PGS1); EC 2.7.8.5
7. Water + PGP(16:1(9Z)/20:4(5Z,8Z,11Z,14Z)) => Phosphate + PG(16:1(9Z)/20:4(5Z,8Z,11Z,14Z)); catalysed by Protein tyrosine phosphatase, mitochondrial 1 (PTPMT1)
8. PG(16:1(9Z)/20:4(5Z,8Z,11Z,14Z)) + CDP-DG(20:4(5Z,8Z,11Z,14Z)/22:5(4Z,7Z,10Z,13Z,16Z)) => CL(16:1(9Z)/20:4(5Z,8Z,11Z,14Z)/20:4(5Z,8Z,11Z,14Z)/22:5(4Z,7Z,10Z,13Z,16Z)) + Cytidine monophosphate; catalysed by CRLS1 protein (CRLS1)

## Linked pathways
Glycolysis via Dihydroxyacetone phosphate

## Proteins
Glycerol-3-phosphate dehydrogenase [NAD(+)], cytoplasmic (GPD1, Q5EA88); Phosphatidate cytidylyltransferase 2 (CDS2, A0JNC1); Dihydroxyacetone phosphate acyltransferase (GNPAT, A4IF87); CDP-diacylglycerol--glycerol-3-phosphate 3-phosphatidyltransferase, mitochondrial (PGS1, Q2KJ28); CRLS1 protein (CRLS1, A5PJS7); Protein tyrosine phosphatase, mitochondrial 1 (PTPMT1, Q2NKZ7); 1-acyl-sn-glycerol-3-phosphate acyltransferase delta (AGPAT4, Q5E9R2)

## Metabolites
Arachidonyl-CoA; CDP-DG(16:1(9Z)/20:4(5Z,8Z,11Z,14Z)); CDP-DG(20:4(5Z,8Z,11Z,14Z)/22:5(4Z,7Z,10Z,13Z,16Z)); CL(16:1(9Z)/20:4(5Z,8Z,11Z,14Z)/20:4(5Z,8Z,11Z,14Z)/22:5(4Z,7Z,10Z,13Z,16Z)); Coenzyme A; Cytidine monophosphate; Cytidine triphosphate; Dihydroxyacetone phosphate; Glycerol 3-phosphate; Hydrogen Ion; LPA(16:1(9Z)/0:0); NAD; NADH; PA(16:1(9Z)/20:4(5Z,8Z,11Z,14Z)); PG(16:1(9Z)/20:4(5Z,8Z,11Z,14Z)); PGP(16:1(9Z)/20:4(5Z,8Z,11Z,14Z)); Palmitoleyl-CoA; Phosphate; Pyrophosphate; Water